AGORA 1.03 Porphyromonas uenonis DSM 23387: Purine synthesis
Organism: Porphyromonas uenonis DSM 23387
11 reactions and 9 genes.

1. adenylsuccinate lyase, EC 4.3.2.2
   N6-(1,2-Dicarboxyethyl)-AMP ⇌ AMP + Fumarate  (cytosol)
   Genes: g.242244.CDS.1399 or g.242244.CDS.1399

2. adenylosuccinate lyase, EC 4.3.2.2
   (S)-2-[5-Amino-1-(5-phospho-D-ribosyl)imidazole-4-carboxamido]succinate ⇌ 5-Amino-1-(5-Phospho-D-ribosyl)imidazole-4-carboxamide + Fumarate  (cytosol)
   Genes: g.242244.CDS.1399 or g.242244.CDS.1399

3. Phosphoribosylaminoimidazolecarboxamide Formyltransferase, EC 2.1.2.3
   10-Formyltetrahydrofolate + 5-Amino-1-(5-Phospho-D-ribosyl)imidazole-4-carboxamide ⇌ 5-Formamido-1-(5-phospho-D-ribosyl)imidazole-4-carboxamide + 5,6,7,8-Tetrahydrofolate  (cytosol)
   Genes: g.242244.CDS.157 and g.242244.CDS.157

4. IMP Cyclohydrolase, EC 2.1.2.3, 3.5.4.10
   H2O + IMP ⇌ 5-Formamido-1-(5-phospho-D-ribosyl)imidazole-4-carboxamide  (cytosol)
   Genes: g.242244.CDS.157 and g.242244.CDS.157

5. Glutamine Phosphoribosyldiphosphate Amidotransferase, EC 2.4.2.14
   L-glutamine + H2O + 5-Phospho-alpha-D-ribose 1-diphosphate → L-glutamate(1-) + Diphosphate + 5-Phospho-beta-D-ribosylamine  (cytosol)
   Genes: g.242244.CDS.1011

6. phosphoribosylglycinamide synthetase
   ATP + Glycine + 5-Phospho-beta-D-ribosylamine → ADP + N1-(5-Phospho-D-ribosyl)glycinamide + H+ + phosphate  (cytosol)
   Genes: g.242244.CDS.1336

7. phosphoribosylglycinamide formyltransferase, irreversible
   10-Formyltetrahydrofolate + N1-(5-Phospho-D-ribosyl)glycinamide → N2-Formyl-N1-(5-phospho-D-ribosyl)glycinamide + H+ + 5,6,7,8-Tetrahydrofolate  (cytosol)
   Genes: g.242244.CDS.162 or g.242244.CDS.162

8. Phosphoribosylformylglycinamidine Synthase, EC 6.3.5.3
   ATP + N2-Formyl-N1-(5-phospho-D-ribosyl)glycinamide + L-glutamine + H2O → ADP + 2-(Formamido)-N1-(5-phospho-D-ribosyl)acetamidine + L-glutamate(1-) + H+ + phosphate  (cytosol)
   Genes: g.242244.CDS.311 and unknown gene and g.242244.CDS.311

9. phosphoribosylaminoimidazole synthase, EC 6.3.3.1
   ATP + 2-(Formamido)-N1-(5-phospho-D-ribosyl)acetamidine → ADP + 5-amino-1-(5-phospho-D-ribosyl)imidazole + 2 H+ + phosphate  (cytosol)
   Genes: g.242244.CDS.405 or g.242244.CDS.405

10. Phosphoribosylaminoimidazole carboxylase
   5-amino-1-(5-phospho-D-ribosyl)imidazole + ATP + Bicarbonate → 5-amino-1-(5-phospho-D-ribosyl)imidazole-4-carboxylate + ADP + H+ + phosphate  (cytosol)
   Genes: unknown gene and g.242244.CDS.1669

11. phosphoribosylaminoimidazolesuccinocarboxamide synthase, EC 6.3.2.6
   5-amino-1-(5-phospho-D-ribosyl)imidazole-4-carboxylate + L-aspartate(1-) + ATP → (S)-2-[5-Amino-1-(5-phospho-D-ribosyl)imidazole-4-carboxamido]succinate + ADP + H+ + phosphate  (cytosol)
   Genes: g.242244.CDS.190 or g.242244.CDS.405

Genes: g.242244.CDS.1399, g.242244.CDS.157, g.242244.CDS.1669, g.242244.CDS.162, g.242244.CDS.1011, g.242244.CDS.1336, g.242244.CDS.405, g.242244.CDS.190, g.242244.CDS.311